A KEGG organism pathway
Organism: Riemerella anatipestifer CH3 (Prokaryotes > Bacteria > Bacteroidota > Riemerella)
The steps and any description are KEGG's general ones. This genome's genes are matched to them by orthology.

Reaction sequence 1:
(1) Pyruvate + Thiamin diphosphate => 2-(alpha-Hydroxyethyl)thiamine diphosphate. Pyruvate + Thiamin diphosphate <=> 2-(alpha-Hydroxyethyl)thiamine diphosphate + CO2 (R00014, EC 1.2.4.1). Catalysed by pyruvate dehydrogenase E1 component subunit alpha: M949_0542; pyruvate dehydrogenase E1 component subunit beta: M949_1779.
(2) 2-(alpha-Hydroxyethyl)thiamine diphosphate + Enzyme N6-(lipoyl)lysine <=> [Dihydrolipoyllysine-residue acetyltransferase] S-acetyldihydrolipoyllysine + Thiamin diphosphate (R03270, EC 1.2.4.1). Catalysed by pyruvate dehydrogenase E1 component subunit alpha: M949_0542; pyruvate dehydrogenase E1 component subunit beta: M949_1779.
(3) [Dihydrolipoyllysine-residue acetyltransferase] S-acetyldihydrolipoyllysine => Acetyl-CoA + Enzyme N6-(dihydrolipoyl)lysine. Acetyl-CoA + Enzyme N6-(dihydrolipoyl)lysine <=> CoA + [Dihydrolipoyllysine-residue acetyltransferase] S-acetyldihydrolipoyllysine (R02569, EC 2.3.1.12). Catalysed by pyruvate dehydrogenase E2 component (dihydrolipoyllysine-residue acetyltransferase): M949_0543.
* Alternative to steps 1-3: Pyruvate => Acetyl-CoA. Pyruvate + CoA + NAD+ <=> Acetyl-CoA + CO2 + NADH + H+ (R00209, EC 1.2.1.104). Catalysed by pyruvate dehydrogenase E1 component subunit alpha: M949_0542; pyruvate dehydrogenase E1 component subunit beta: M949_1779; dihydrolipoyl dehydrogenase: M949_1966, M949_1696; pyruvate dehydrogenase E2 component (dihydrolipoyllysine-residue acetyltransferase): M949_0543.
(4) Enzyme N6-(dihydrolipoyl)lysine <=> Enzyme N6-(lipoyl)lysine. Enzyme N6-(dihydrolipoyl)lysine + NAD+ <=> Enzyme N6-(lipoyl)lysine + NADH + H+ (R07618, EC 1.8.1.4). Catalysed by dihydrolipoyl dehydrogenase: M949_1966, M949_1696.

Reaction sequence 2:
(1) Octanoyl-[acp] => [Lipoyl-carrier protein E2]-N6-octanoyl-L-lysine. Octanoyl-[acp] + Lipoyl-carrier protein E2 <=> [Lipoyl-carrier protein E2]-N6-octanoyl-L-lysine + Acyl-carrier protein (R12427, EC 2.3.1.181). Catalysed by lipoyl(octanoyl) transferase: M949_2165.
(2) [Lipoyl-carrier protein E2]-N6-octanoyl-L-lysine => Enzyme N6-(dihydrolipoyl)lysine. [Lipoyl-carrier protein E2]-N6-octanoyl-L-lysine + [Fe-S] cluster scaffold protein carrying a [4Fe-4S]2+ cluster + 2 S-Adenosyl-L-methionine + 2 Reduced [2Fe-2S] ferredoxin + 8 H+ <=> Enzyme N6-(dihydrolipoyl)lysine + [Fe-S] cluster scaffold protein + 2 Hydrogen sulfide + 4 Fe2+ + 2 L-Methionine + 2 5'-Deoxyadenosine + 2 Oxidized [2Fe-2S] ferredoxin (R12423, EC 2.8.1.8). Catalysed by lipoyl synthase: M949_1876.
(3) From the substrate of step 1: Octanoyl-[acp] => [Glycine cleavage system H]-N6-octanoyl-L-lysine. Octanoyl-[acp] + Glycine cleavage system H <=> [Glycine cleavage system H]-N6-octanoyl-L-lysine + Acyl-carrier protein (R12428, EC 2.3.1.181). Catalysed by lipoyl(octanoyl) transferase: M949_2165.
(4) [Glycine cleavage system H]-N6-octanoyl-L-lysine => Dihydrolipoylprotein. [Glycine cleavage system H]-N6-octanoyl-L-lysine + [Fe-S] cluster scaffold protein carrying a [4Fe-4S]2+ cluster + 2 S-Adenosyl-L-methionine + 2 Reduced [2Fe-2S] ferredoxin + 8 H+ <=> Dihydrolipoylprotein + [Fe-S] cluster scaffold protein + 2 Hydrogen sulfide + 4 Fe2+ + 2 L-Methionine + 2 5'-Deoxyadenosine + 2 Oxidized [2Fe-2S] ferredoxin (R12424, EC 2.8.1.8). Catalysed by lipoyl synthase: M949_1876.

Reaction sequence 3:
(1) Glycine + Lipoylprotein <=> [Protein]-S8-aminomethyldihydrolipoyllysine + CO2 (R03425, EC 1.4.4.2). Catalysed by glycine cleavage system P protein (glycine dehydrogenase): M949_1649.
(2) [Protein]-S8-aminomethyldihydrolipoyllysine + Tetrahydrofolate <=> Dihydrolipoylprotein + 5,10-Methylenetetrahydrofolate + Ammonia (R04125, EC 2.1.2.10). Catalysed by glycine cleavage system T protein (aminomethyltransferase): M949_0118.
(3) Dihydrolipoylprotein <=> Lipoylprotein. Dihydrolipoylprotein + NAD+ <=> Lipoylprotein + NADH + H+ (R03815, EC 1.8.1.4). Catalysed by dihydrolipoyl dehydrogenase: M949_1966, M949_1696.
(4) From the substrate of step 2: Glycine + Tetrahydrofolate => Ammonia + 5,10-Methylenetetrahydrofolate. Glycine + Tetrahydrofolate + NAD+ <=> 5,10-Methylenetetrahydrofolate + Ammonia + CO2 + NADH + H+ (R01221, EC 1.4.1.27). Catalysed by glycine cleavage system P protein (glycine dehydrogenase): M949_1649; dihydrolipoyl dehydrogenase: M949_1966, M949_1696; glycine cleavage system T protein (aminomethyltransferase): M949_0118; glycine cleavage system H protein: M949_0784.

Further reactions:
* 2-Oxoglutarate + Thiamin diphosphate => 3-Carboxy-1-hydroxypropyl-ThPP. 2-Oxoglutarate + Thiamin diphosphate <=> 3-Carboxy-1-hydroxypropyl-ThPP + CO2 (R00621, EC 1.2.4.2). Catalysed by 2-oxoglutarate dehydrogenase E1 component: M949_2039.
* 3-Carboxy-1-hydroxypropyl-ThPP + Enzyme N6-(lipoyl)lysine <=> [Dihydrolipoyllysine-residue succinyltransferase] S-succinyldihydrolipoyllysine + Thiamin diphosphate (R03316, EC 1.2.4.2). Catalysed by 2-oxoglutarate dehydrogenase E1 component: M949_2039.
* Links Thiamin diphosphate + 3-Methyl-2-oxobutanoic acid and 2-Methyl-1-hydroxypropyl-ThPP. 3-Methyl-2-oxobutanoic acid + Thiamin diphosphate <=> 2-Methyl-1-hydroxypropyl-ThPP + CO2 (R07599, EC 1.2.4.4). Catalysed by 2-oxoisovalerate dehydrogenase E1 component: M949_2069.
* Links 2-Methyl-1-hydroxypropyl-ThPP + Enzyme N6-(lipoyl)lysine and Thiamin diphosphate + [Dihydrolipoyllysine-residue (2-methylpropanoyl)transferase] S-(2-methylpropanoyl)dihydrolipoyllysine. 2-Methyl-1-hydroxypropyl-ThPP + Enzyme N6-(lipoyl)lysine <=> [Dihydrolipoyllysine-residue (2-methylpropanoyl)transferase] S-(2-methylpropanoyl)dihydrolipoyllysine + Thiamin diphosphate (R07600, EC 1.2.4.4). Catalysed by 2-oxoisovalerate dehydrogenase E1 component: M949_2069.
* Links Thiamin diphosphate + 4-Methyl-2-oxopentanoate and 3-Methyl-1-hydroxybutyl-ThPP. 4-Methyl-2-oxopentanoate + Thiamin diphosphate <=> 3-Methyl-1-hydroxybutyl-ThPP + CO2 (R07601, EC 1.2.4.4). Catalysed by 2-oxoisovalerate dehydrogenase E1 component: M949_2069.
* Links 3-Methyl-1-hydroxybutyl-ThPP + Enzyme N6-(lipoyl)lysine and Thiamin diphosphate + [Dihydrolipoyllysine-residue (2-methylpropanoyl)transferase] S-(3-methylbutanoyl)dihydrolipoyllysine. 3-Methyl-1-hydroxybutyl-ThPP + Enzyme N6-(lipoyl)lysine <=> [Dihydrolipoyllysine-residue (2-methylpropanoyl)transferase] S-(3-methylbutanoyl)dihydrolipoyllysine + Thiamin diphosphate (R07602, EC 1.2.4.4). Catalysed by 2-oxoisovalerate dehydrogenase E1 component: M949_2069.
* Links Thiamin diphosphate + (S)-3-Methyl-2-oxopentanoic acid and 2-Methyl-1-hydroxybutyl-ThPP. (S)-3-Methyl-2-oxopentanoic acid + Thiamin diphosphate <=> 2-Methyl-1-hydroxybutyl-ThPP + CO2 (R07603, EC 1.2.4.4). Catalysed by 2-oxoisovalerate dehydrogenase E1 component: M949_2069.
* Links 2-Methyl-1-hydroxybutyl-ThPP + Enzyme N6-(lipoyl)lysine and Thiamin diphosphate + [Dihydrolipoyllysine-residue (2-methylpropanoyl)transferase] S-(2-methylbutanoyl)dihydrolipoyllysine. 2-Methyl-1-hydroxybutyl-ThPP + Enzyme N6-(lipoyl)lysine <=> [Dihydrolipoyllysine-residue (2-methylpropanoyl)transferase] S-(2-methylbutanoyl)dihydrolipoyllysine + Thiamin diphosphate (R07604, EC 1.2.4.4). Catalysed by 2-oxoisovalerate dehydrogenase E1 component: M949_2069.
* [Dihydrolipoyllysine-residue succinyltransferase] S-glutaryldihydrolipoyllysine => Enzyme N6-(dihydrolipoyl)lysine + Glutaryl-CoA. Glutaryl-CoA + Enzyme N6-(dihydrolipoyl)lysine <=> CoA + [Dihydrolipoyllysine-residue succinyltransferase] S-glutaryldihydrolipoyllysine (R02571, EC 2.3.1.61). Catalysed by 2-oxoglutarate dehydrogenase E2 component (dihydrolipoamide succinyltransferase): M949_2040, M949_2122.
* [Dihydrolipoyllysine-residue succinyltransferase] S-succinyldihydrolipoyllysine => Succinyl-CoA + Enzyme N6-(dihydrolipoyl)lysine. Succinyl-CoA + Enzyme N6-(dihydrolipoyl)lysine <=> CoA + [Dihydrolipoyllysine-residue succinyltransferase] S-succinyldihydrolipoyllysine (R02570, EC 2.3.1.61). Catalysed by 2-oxoglutarate dehydrogenase E2 component (dihydrolipoamide succinyltransferase): M949_2040, M949_2122.

The pathway described above: Lipoic acid metabolism - Riemerella anatipestifer CH3
KEGG pathway rat00785
Class: Metabolism > Metabolism of cofactors and vitamins

Modules complete in this genome:
* Glycine cleavage system (M00621)
* Pyruvate oxidation, pyruvate => acetyl-CoA (M00307)
* Lipoic acid biosynthesis, plants and bacteria, octanoyl-ACP => dihydrolipoyl-E2/H (M00881)
